One subsystem of Lactobacillus salivarius strain KLW008 (Tjmoutinho/Lactobacillus), a genome-scale metabolic model of Ligilactobacillus salivarius: 4 reactions and 3 genes.
The model file names no subsystems; reactions are grouped by the subsystem or pathway that their identifiers have in BiGG, VMH, KEGG or MetaCyc, so a group may be only a fragment of its pathway.

1. Palmitoyl-CoA:retinol O-acyltransferase, EC 2.3.1.76
   Palmitoyl-CoA + Retinol ⇌ CoA + Retinol palmitate  (cytosol)
   Genes: 1624__SBML_DOTbSBML_DOT__peg_._2179

2. Acyl-CoA:retinol O-acyltransferase, EC 2.3.1.76
   Retinol + Acyl-CoA ⇌ CoA + H+ + Retinyl ester  (cytosol)
   Genes: 1624__SBML_DOTbSBML_DOT__peg_._2179

3. Retinol:NAD+ oxidoreductase, EC 1.1.1.1, 1.1.1.105
   NAD + Retinol ⇌ NADH + H+ + Retinal  (cytosol)
   Genes: 1624__SBML_DOTbSBML_DOT__peg_._1195 or 1624__SBML_DOTbSBML_DOT__peg_._1707

4. Palmitoyl-CoA:retinol O-acyltransferase, EC 2.3.1.76
   Palmitoyl-CoA + 11-cis-Retinol ⇌ CoA + 11-cis-Retinyl palmitate  (cytosol)
   Genes: 1624__SBML_DOTbSBML_DOT__peg_._2179

Subsystem: Retinol metabolism